Cardiolipin Biosynthesis CL(15:0/16:0/18:1(11Z)/18:1(11Z)) (SMP0097815, PW098838)

Organism: Drosophila melanogaster
Category: Metabolite Pathway / Metabolic

Description
Cardiolipin (CL) is an important component of the inner mitochondrial membrane where it constitutes about 20% of the total lipid composition. It is essential for the optimal function of numerous enzymes that are involved in mitochondrial energy metabolism (Wikipedia). Cardiolipin biosynthesis occurs mainly in the mitochondria, but there also exists an alternative synthesis route for CDP-diacylglycerol that takes place in the endoplasmic reticulum. This second route may supplement this pathway. All membrane-localized enzymes are coloured dark green in the image. First, dihydroxyacetone phosphate (or glycerone phosphate) from glycolysis is used by the cytosolic enzyme glycerol-3-phosphate dehydrogenase [NAD(+)] to synthesize sn-glycerol 3-phosphate. Second, the mitochondrial outer membrane enzyme glycerol-3-phosphate acyltransferase esterifies an acyl-group to the sn-1 position of sn-glycerol 3-phosphate to form 1-acyl-sn-glycerol 3-phosphate (lysophosphatidic acid or LPA). Third, the enzyme 1-acyl-sn-glycerol-3-phosphate acyltransferase converts LPA into phosphatidic acid (PA or 1,2-diacyl-sn-glycerol 3-phosphate) by esterifying an acyl-group to the sn-2 position of the glycerol backbone. PA is then transferred to the inner mitochondrial membrane to continue cardiolipin synthesis. Fourth, magnesium-dependent phosphatidate cytidylyltransferase catalyzes the conversion of PA into CDP-diacylglycerol. Fifth, CDP-diacylglycerol--glycerol-3-phosphate 3-phosphatidyltransferase synthesizes phosphatidylglycerophosphate (PGP). Sixth, phosphatidylglycerophosphatase and protein-tyrosine phosphatase dephosphorylates PGP to form phosphatidylglycerol (PG). Last, cardiolipin synthase catalyzes the synthesis of cardiolipin by transferring a phosphatidyl group from a second CDP-diacylglycerol to PG. It requires a divalent metal cation cofactor.

Proteins
Phosphatidate cytidylyltransferase (CdsA-RA, B6IDT4); BcDNA.GH07066 (mino, Q9Y137); 1-acyl-sn-glycerol-3-phosphate acyltransferase (Agpat1, Q9VYJ4); Glycerol-3-phosphate dehydrogenase [NAD(+)], cytoplasmic (Gpdh, Q9VML0); CDP-diacylglycerol--glycerol-3-phosphate 3-phosphatidyltransferase (PL D, Q9VE36); Phosphatidylglycerophosphatase and protein-tyrosine phosphatase 1 (PTPMT1, Q9VCI6); Probable cardiolipin synthase (CMP-forming) (CLS, Q9VBN4)

Metabolites
CDP-DG(15:0/16:0); CDP-DG(18:1(11Z)/18:1(11Z)); CL(15:0/16:0/18:1(11Z)/18:1(11Z)); Coenzyme A; Cytidine monophosphate; Cytidine triphosphate; Dihydroxyacetone phosphate; Glycerol 3-phosphate; Hydrogen Ion; LPA(15:0/0:0); NAD; NADH; PA(15:0/16:0); PG(15:0/16:0); PGP(15:0/16:0); Palmityl-CoA; Pentadecanoyl-CoA; Phosphate; Pyrophosphate; Water

Reactions and transport
1. NADH + Dihydroxyacetone phosphate + Hydrogen Ion => NAD + Glycerol 3-phosphate; enzyme: Glycerol-3-phosphate dehydrogenase [NAD(+)], cytoplasmic (Gpdh)
2. Pentadecanoyl-CoA + Glycerol 3-phosphate => Coenzyme A + LPA(15:0/0:0); enzyme: BcDNA.GH07066 (mino)
3. Palmityl-CoA + LPA(15:0/0:0) => Coenzyme A + PA(15:0/16:0); enzyme: 1-acyl-sn-glycerol-3-phosphate acyltransferase (Agpat1)
4. Transport: PA(15:0/16:0) [Mitochondrial Outer Membrane] => PA(15:0/16:0) [Mitochondrial Inner Membrane]
5. Cytidine triphosphate + PA(15:0/16:0) => CDP-DG(15:0/16:0) + Pyrophosphate; enzyme: Phosphatidate cytidylyltransferase (CdsA-RA); EC 2.7.7.41
6. CDP-DG(15:0/16:0) + Glycerol 3-phosphate => Cytidine monophosphate + PGP(15:0/16:0); enzyme: CDP-diacylglycerol--glycerol-3-phosphate 3-phosphatidyltransferase (PL D); EC 2.7.8.5
7. PGP(15:0/16:0) + Water => PG(15:0/16:0) + Phosphate; enzyme: Phosphatidylglycerophosphatase and protein-tyrosine phosphatase 1 (PTPMT1)
8. PG(15:0/16:0) + CDP-DG(18:1(11Z)/18:1(11Z)) => Cytidine monophosphate + CL(15:0/16:0/18:1(11Z)/18:1(11Z)); enzyme: Probable cardiolipin synthase (CMP-forming) (CLS)

Linked pathways
Glycolysis via Dihydroxyacetone phosphate

References
PMID 21676256, PMID 22409430, PMID 21985965, PMID 10731132, PMID 12537568, PMID 12537572